Folate biosynthesis in Bacteroides uniformis ATCC 8492
Subsystem of . (ModelSEED/MicrobiomeNotebooks), a genome-scale metabolic model of Bacteroides uniformis ATCC 8492. It holds 17 reactions and 19 genes.
The model file names no subsystems; reactions are grouped by the subsystem or pathway that their identifiers have in BiGG, VMH, KEGG or MetaCyc, so a group may be only a fragment of its pathway.

reaction | equation | compartment | EC | gene rule | PMID
rxn01257_c0: chorismate:L-glutamine aminotransferase | L-Glutamine + Chorismate <-> L-Glutamate + ADC | cytosol | 2.6.1.85 | DHPHOK_07555 and DHPHOK_16030 | -
rxn01603_c0: 7,8-dihydropteroate:L-glutamate ligase (ADP-forming) | ATP + L-Glutamate + Dihydropteroate -> ADP + Phosphate + H+ + Dihydrofolate | cytosol | 6.3.2.12, 6.3.2.17 | DHPHOK_17010 and DHPHOK_17010 | -
rxn00689_c0: Tetrahydrofolate:L-glutamate gamma-ligase (ADP-forming) | ATP + L-Glutamate + Tetrahydrofolate -> ADP + Phosphate + H+ + THF-L-glutamate | cytosol | 6.3.2.17 | DHPHOK_17010 | -
rxn03841_c0: 4-amino-4-deoxychorismate pyruvate-lyase | ADC -> Pyruvate + H+ + ABEE | cytosol | 4.1.3.38 | DHPHOK_07550 or DHPHOK_11610 | -
rxn02201_c0: 2-amino-4-hydroxy-6-hydroxymethyl-7,8-dihydropteridine-diphosphate:4-aminobenzoate 2-amino-4-hydroxydihydropteridine-6-methenyltransferase | ABEE + 2-Amino-4-hydroxy-6-hydroxymethyl-7-8-dihydropteridinediphosphate -> PPi + H+ + Dihydropteroate | cytosol | 2.5.1.15 | DHPHOK_02600 or DHPHOK_04670 or DHPHOK_14420 | -
rxn02200_c0: 2-amino-4-hydroxy-6-hydroxymethyl-7,8-dihydropteridine:4-aminobenzoate 2-amino-4-hydroxydihydropteridine-6-methenyltransferase | ABEE + 6-hydroxymethyl dihydropterin <-> H2O + Dihydropteroate | cytosol | 2.5.1.15 | DHPHOK_02600 or DHPHOK_04670 or DHPHOK_14420 | -
rxn00302_c0: GTP 8,9-hydrolase | H2O + GTP -> Formamidopyrimidine nucleoside triphosphate | cytosol | 3.5.4.16 | DHPHOK_00790 | -
rxn03419_c0: formamidopyrimidine nucleoside triphosphate amidohydrolase | H2O + Formamidopyrimidine nucleoside triphosphate <-> Formate + H+ + 2,5-Diaminopyrimidine nucleoside triphosphate | cytosol | 3.5.4.16 | DHPHOK_00790 | -
rxn03421_c0: 2,5-Diaminopyrimidine nucleoside triphosphate mutase | 2,5-Diaminopyrimidine nucleoside triphosphate <-> 2,5-Diamino-6-(5'-triphosphoryl-3',4'-trihydroxy-2'-oxopentyl)- amino-4-oxopyrimidine | cytosol | 3.5.4.16 | DHPHOK_00790 | -
rxn03174_c0: 2-Amino-4-hydroxy-6-(erythro-1,2,3-trihydroxypropyl) dihydropteridine triphosphate hydrolase | 2,5-Diamino-6-(5'-triphosphoryl-3',4'-trihydroxy-2'-oxopentyl)- amino-4-oxopyrimidine -> H2O + 7,8-Dihydroneopterin 3'-triphosphate | cytosol | 3.5.4.16 | DHPHOK_00790 or DHPHOK_15350 | -
rxn03167_c0: 2-Amino-4-hydroxy-6-(erythro-1,2,3-trihydroxypropyl) dihydropteridine triphosphate phosphohydrolase (alkaline optimum) | 3 H2O + 7,8-Dihydroneopterin 3'-triphosphate -> 3 Phosphate + 3 H+ + Dihydroneopterin | cytosol | 3.1.3.1 | DHPHOK_00695 or DHPHOK_02545 or DHPHOK_02840 or DHPHOK_18400 | -
rxn02504_c0: 2-amino-4-hydroxy-6-(D-erythro-1,2,3-trihydroxypropyl)-7,8-dihydropteridine glycolaldehyde-lyase | Dihydroneopterin <-> Glycolaldehyde + 6-hydroxymethyl dihydropterin | cytosol | 4.1.2.25 | DHPHOK_00335 | -
rxn02503_c0: ATP:2-amino-4-hydroxy-6-hydroxymethyl-7,8-dihydropteridine 6'-pyrophosphotransferase | ATP + 6-hydroxymethyl dihydropterin -> AMP + H+ + 2-Amino-4-hydroxy-6-hydroxymethyl-7-8-dihydropteridinediphosphate | cytosol | 2.7.6.3 | DHPHOK_04670 or DHPHOK_14420 | -
rxn16806_c0: 7,8-dihydroneopterin 3'-triphosphate acetaldehyde-lyase (6-carboxy-5,6,7,8-tetrahydropterin and triphosphate-forming) | H2O + 7,8-Dihydroneopterin 3'-triphosphate <-> H+ + Acetaldehyde + Triphosphate + 2-amino-4-oxo-3,4,5,6,7,8-hexahydropteridine-6-carboxylate | cytosol | 4.1.2.50 | DHPHOK_10360 | -
rxn39964_c0: 6-carboxy-5,6,7,8-tetrahydropterin ammonia-lyase | H+ + 2-amino-4-oxo-3,4,5,6,7,8-hexahydropteridine-6-carboxylate -> NH3 + 2-amino-4-oxo-4,7-dihydro-3H-pyrrolo[2,3-d]pyrimidine-5-carboxylate | cytosol | 4.3.99.3 | DHPHOK_10365 | -
rxn16824_c0: 7-carboxy-7-carbaguanine:ammonia ligase (ADP-forming) | ATP + NH3 + 2-amino-4-oxo-4,7-dihydro-3H-pyrrolo[2,3-d]pyrimidine-5-carboxylate -> H2O + ADP + Phosphate + H+ + 7-Cyano-7-deazaguanine | cytosol | 6.3.4.20 | DHPHOK_17310 | -
rxn07436_c0: 7-aminomethyl-7-carbaguanine:NADP+ oxidoreductase | 2 NADP + Base Q <-> 2 NADPH + 3 H+ + 7-Cyano-7-deazaguanine | cytosol | 1.7.1.13 | DHPHOK_17305 | -